Cardiolipin Biosynthesis CL(14:0/16:0/19:0/a-21:0) (SMP0199837)

Organism: Homo sapiens
Category: Metabolic

Description
Cardiolipin (CL) is an important component of the inner mitochondrial membrane where it constitutes about 20% of the total lipid composition. It is essential for the optimal function of numerous enzymes that are involved in mitochondrial energy metabolism (Wikipedia). Cardiolipin biosynthesis occurs mainly in the mitochondria, but there also exists an alternative synthesis route for CDP-diacylglycerol that takes place in the endoplasmic reticulum. This second route may supplement this pathway. All membrane-localized enzymes are coloured dark green in the image. First, dihydroxyacetone phosphate (or glycerone phosphate) from glycolysis is used by the cytosolic enzyme glycerol-3-phosphate dehydrogenase [NAD(+)] to synthesize sn-glycerol 3-phosphate. Second, the mitochondrial outer membrane enzyme glycerol-3-phosphate acyltransferase esterifies an acyl-group to the sn-1 position of sn-glycerol 3-phosphate to form 1-acyl-sn-glycerol 3-phosphate (lysophosphatidic acid or LPA). Third, the enzyme 1-acyl-sn-glycerol-3-phosphate acyltransferase converts LPA into phosphatidic acid (PA or 1,2-diacyl-sn-glycerol 3-phosphate) by esterifying an acyl-group to the sn-2 position of the glycerol backbone. PA is then transferred to the inner mitochondrial membrane to continue cardiolipin synthesis. Fourth, magnesium-dependent phosphatidate cytidylyltransferase catalyzes the conversion of PA into CDP-diacylglycerol. Fifth, CDP-diacylglycerol--glycerol-3-phosphate 3-phosphatidyltransferase synthesizes phosphatidylglycerophosphate (PGP). Sixth, phosphatidylglycerophosphatase and protein-tyrosine phosphatase dephosphorylates PGP to form phosphatidylglycerol (PG). Last, cardiolipin synthase catalyzes the synthesis of cardiolipin by transferring a phosphatidyl group from a second CDP-diacylglycerol to PG. It requires a divalent metal cation cofactor.

References
PMID 16678169, PMID 21173190, PMID 22409430, PMID 18238778, PMID 16460752, PMID 24549054, PMID 7772607, PMID 14702039, PMID 17974005